Biosynthesis of nucleotide sugars - Roseburia rectibacter
KEGG pathway rrk01250
Organism: Roseburia rectibacter (Prokaryotes > Bacteria > Clostridia > Roseburia)
Derived from the reference map by orthology, which does not show that the pathway is active here.
Class: Pathway map

UDP-MurNAc biosynthesis, Fru-6P => UDP-MurNAc (module M00995, complete in this genome):
1. D-Fructose 6-phosphate => D-Glucosamine 6-phosphate. L-Glutamine + D-Fructose 6-phosphate <=> L-Glutamate + D-Glucosamine 6-phosphate (R00768, EC 2.6.1.16). Catalysed by glutamine---fructose-6-phosphate transaminase (isomerizing): glmS (H8S51_014055).
2. D-Glucosamine 6-phosphate => alpha-D-Glucosamine 1-phosphate. alpha-D-Glucosamine 1-phosphate <=> D-Glucosamine 6-phosphate (R02060, EC 5.4.2.10). Catalysed by phosphoglucosamine mutase: glmM (H8S51_015765).
3. alpha-D-Glucosamine 1-phosphate => N-Acetyl-alpha-D-glucosamine 1-phosphate. Acetyl-CoA + alpha-D-Glucosamine 1-phosphate <=> CoA + N-Acetyl-alpha-D-glucosamine 1-phosphate (R05332, EC 2.3.1.157). Catalysed by bifunctional UDP-N-acetylglucosamine pyrophosphorylase / glucosamine-1-phosphate N-acetyltransferase: H8S51_003400, H8S51_010830.
4. N-Acetyl-alpha-D-glucosamine 1-phosphate => UDP-N-acetyl-alpha-D-glucosamine. UTP + N-Acetyl-alpha-D-glucosamine 1-phosphate <=> Diphosphate + UDP-N-acetyl-alpha-D-glucosamine (R00416, EC 2.7.7.23). Catalysed by UDP-N-acetylglucosamine/UDP-N-acetylgalactosamine diphosphorylase: H8S51_018000; bifunctional UDP-N-acetylglucosamine pyrophosphorylase / glucosamine-1-phosphate N-acetyltransferase: H8S51_003400, H8S51_010830.
5. UDP-N-acetyl-alpha-D-glucosamine => UDP-N-acetyl-3-(1-carboxyvinyl)-D-glucosamine. Phosphoenolpyruvate + UDP-N-acetyl-alpha-D-glucosamine <=> UDP-N-acetyl-3-(1-carboxyvinyl)-D-glucosamine + Orthophosphate (R00660, EC 2.5.1.7). Catalysed by UDP-N-acetylglucosamine 1-carboxyvinyltransferase: H8S51_003430.
6. UDP-N-acetyl-3-(1-carboxyvinyl)-D-glucosamine => UDP-N-acetylmuramate. UDP-N-acetylmuramate + NAD+ <=> UDP-N-acetyl-3-(1-carboxyvinyl)-D-glucosamine + NADH + H+ (R03191, EC 1.3.1.98). Catalysed by UDP-N-acetylmuramate dehydrogenase: murB (H8S51_016505). Alternatively: UDP-N-acetylmuramate + NADP+ <=> UDP-N-acetyl-3-(1-carboxyvinyl)-D-glucosamine + NADPH + H+ (R03192, EC 1.3.1.98). Catalysed by UDP-N-acetylmuramate dehydrogenase: murB.

dTDP-L-Rha biosynthesis, Glc-1P => dTDP-L-Rha (module M00793, complete in this genome):
1. D-Glucose 1-phosphate => dTDP-glucose. dTTP + D-Glucose 1-phosphate <=> Diphosphate + dTDP-glucose (R02328, EC 2.7.7.24). Catalysed by glucose-1-phosphate thymidylyltransferase: rfbA (H8S51_015740).
2. dTDP-glucose => dTDP-4-oxo-6-deoxy-D-glucose. dTDP-glucose <=> dTDP-4-oxo-6-deoxy-D-glucose + H2O (R06513, EC 4.2.1.46). Catalysed by dTDP-glucose 4,6-dehydratase: rfbB (H8S51_015745).
3. dTDP-4-oxo-6-deoxy-D-glucose <=> dTDP-4-dehydro-beta-L-rhamnose (R06514, EC 5.1.3.13). Catalysed by dTDP-4-dehydrorhamnose 3,5-epimerase: rfbC (H8S51_015735).
4. dTDP-4-dehydro-beta-L-rhamnose => dTDP-L-rhamnose. dTDP-L-rhamnose + NADP+ <=> dTDP-4-dehydro-beta-L-rhamnose + NADPH + H+ (R02777, EC 1.1.1.133). Catalysed by dTDP-4-dehydrorhamnose reductase: rfbD (H8S51_015755).

UDP-Gal biosynthesis, Gal => UDP-Gal (module M00554, complete in this genome):
1. alpha-D-Galactose => alpha-D-Galactose 1-phosphate. ATP + alpha-D-Galactose <=> ADP + alpha-D-Galactose 1-phosphate (R01092, EC 2.7.1.6). Catalysed by galactokinase: H8S51_013500.
2. alpha-D-Galactose 1-phosphate => UDP-alpha-D-galactose. UDP-glucose + alpha-D-Galactose 1-phosphate <=> D-Glucose 1-phosphate + UDP-alpha-D-galactose (R00955, EC 2.7.7.12). Catalysed by UDPglucose--hexose-1-phosphate uridylyltransferase: galT (H8S51_013495).

GDP-L-Fuc biosynthesis, GDP-Man => GDP-L-Fuc (module M01016, complete in this genome):
1. GDP-mannose => GDP-4-dehydro-6-deoxy-D-mannose. GDP-mannose <=> GDP-4-dehydro-6-deoxy-D-mannose + H2O (R00888, EC 4.2.1.47). Catalysed by GDPmannose 4,6-dehydratase: gmd (H8S51_004620).
2. GDP-4-dehydro-6-deoxy-D-mannose => GDP-L-fucose. GDP-L-fucose + NADP+ <=> GDP-4-dehydro-6-deoxy-D-mannose + NADPH + H+ (R05692, EC 1.1.1.271). Catalysed by GDP-L-fucose synthase: H8S51_004625.

UDP-Galf biosynthesis, UDP-Glc => UDP-Galf (module M01004, complete in this genome):
1. UDP-glucose <=> UDP-alpha-D-galactose (R00291, EC 5.1.3.2). Catalysed by UDP-glucose 4-epimerase: galE (H8S51_009480), H8S51_015675.
2. UDP-alpha-D-galactose <=> UDP-alpha-D-galactofuranose (R00505, EC 5.4.99.9). Catalysed by UDP-galactopyranose mutase: glf (H8S51_014565), glf (H8S51_015460).

UDP-Glc biosynthesis, Glc => UDP-Glc (module M00549, partly present):
1. alpha-D-Glucose => alpha-D-Glucose 6-phosphate. ATP + alpha-D-Glucose <=> ADP + alpha-D-Glucose 6-phosphate (R01786, EC 2.7.1.2). Catalysed by glucokinase: H8S51_017620, H8S51_017745.
2. alpha-D-Glucose 6-phosphate => D-Glucose 1-phosphate. D-Glucose 1-phosphate <=> alpha-D-Glucose 6-phosphate (R00959, EC 5.4.2.2). Catalysed by phosphoglucomutase: H8S51_003515, H8S51_013975.
3. D-Glucose 1-phosphate => UDP-glucose. Reaction R00289. No gene is listed for this step.

UDP-Xyl/L-Ara biosynthesis, UDP-Glc => UDP-Xyl => UDP-L-Ala (module M00997, partly present):
1. UDP-glucose => UDP-glucuronate. UDP-glucose + H2O + 2 NAD+ <=> UDP-glucuronate + 2 NADH + 2 H+ (R00286, EC 1.1.1.22). Catalysed by UDPglucose 6-dehydrogenase: H8S51_004650.
2. UDP-glucuronate => UDP-D-xylose. UDP-glucuronate <=> UDP-D-xylose + CO2 (R01384, EC 4.1.1.35). Catalysed by UDP-glucuronate decarboxylase: H8S51_015550.
3. UDP-D-xylose <=> UDP-L-arabinose. Reaction R01473. No gene is listed for this step.

Further reactions:
- D-Mannose 1-phosphate => GDP-mannose. GTP + D-Mannose 1-phosphate <=> Diphosphate + GDP-mannose (R00885, EC 2.7.7.13). Catalysed by mannose-1-phosphate guanylyltransferase: H8S51_004630.
- N-Acetyl-alpha-D-galactosamine 1-phosphate => UDP-N-acetyl-D-galactosamine. UTP + N-Acetyl-alpha-D-galactosamine 1-phosphate <=> Diphosphate + UDP-N-acetyl-D-galactosamine (R10183, EC 2.7.7.83). Catalysed by UDP-N-acetylglucosamine/UDP-N-acetylgalactosamine diphosphorylase: H8S51_018000.
- 2,4-Diacetamido-2,4,6-trideoxy-D-mannopyranose => N,N'-Diacetyllegionaminate. 2,4-Diacetamido-2,4,6-trideoxy-D-mannopyranose + Phosphoenolpyruvate + H2O <=> N,N'-Diacetyllegionaminate + Orthophosphate (R10304, EC 2.5.1.101). Catalysed by N,N'-diacetyllegionaminate synthase: H8S51_002320.
- D-Glucose 1-phosphate => ADP-glucose. ATP + D-Glucose 1-phosphate <=> Diphosphate + ADP-glucose (R00948, EC 2.7.7.27). Catalysed by glucose-1-phosphate adenylyltransferase: H8S51_003385, glgD (H8S51_003390).
- alpha-D-Glucose 6-phosphate <=> D-Fructose 6-phosphate (R13199, EC 5.3.1.9). Catalysed by glucose-6-phosphate isomerase: H8S51_002180.
- UDP-L-arabinose <=> UDP-L-arabinofuranose (R09009, EC 5.4.99.9). Catalysed by UDP-galactopyranose mutase: glf.
- D-Fructose => D-Fructose 6-phosphate. ATP + D-Fructose <=> ADP + D-Fructose 6-phosphate (R00760, EC 2.7.1.4). Catalysed by fructokinase: H8S51_001120, H8S51_011945.

Modules complete in this genome:
- UDP-Gal biosynthesis, Gal => UDP-Gal (M00554)
- dTDP-L-Rha biosynthesis, Glc-1P => dTDP-L-Rha (M00793)
- UDP-GlcNAc biosynthesis, prokaryotes, Fru-6P => UDP-GlcNAc (M00909)
- UDP-MurNAc biosynthesis, Fru-6P => UDP-MurNAc (M00995)
- GDP-L-Fuc biosynthesis, GDP-Man => GDP-L-Fuc (M01016)
- UDP-Galf biosynthesis, UDP-Glc => UDP-Galf (M01004)
